One subsystem of AGORA2 Salmonella enterica subsp enterica serovar Montevideo str 80959 06, a genome-scale metabolic model of Salmonella enterica subsp enterica serovar Montevideo str 80959 06, version 2.01: 8 reactions and 12 genes.

- L-3-Cyanoalanine + L-glutamate + H+ <=> gamma-Glutamyl-beta-cyanoalanine + H2O in the cytosol. (5-Glutamyl)-peptide:amino-acid 5-glutamyltransferase (EC 2.3.2.2), encoded by SEEM906_RS29590. MetaNetX MNXR74185.
- L-3-Cyanoalanine + L-glutamate + 2 H+ => gamma-Glutamyl-3-aminopropiononitrile + CO2 + H2O in the cytosol. (5-Glutamyl)-peptide:amino-acid 5-glutamyltransferase (EC 2.3.2.2), encoded by SEEM906_RS29590. MetaNetX MNXR79647.
- L-cysteinylglycine + H2O => L-cysteine + Glycine in the cytosol. Alanyl Aminopeptidase (Cys-Gly) (EC 3.4.11.1, 3.4.11.2, 3.4.11.23, 3.4.13.-, 3.4.13.18), encoded by SEEM906_RS34275 or SEEM906_RS32045 or SEEM906_RS36190 or SEEM906_RS40195 or SEEM906_RS33265 or SEEM906_RS27685 or (SEEM906_RS32235 or SEEM906_RS33265). Rhea 28786; KEGG R00899; MetaNetX MNXR95828.
- ATP + L-cysteine + L-glutamate => ADP + gamma-L-Glutamyl-L-cysteine + H+ + phosphate in the cytosol. Gamma-Glutamylcysteine Synthetase (EC 6.3.2.2), encoded by SEEM906_RS25345. Rhea 13288; KEGG R00894; MetaNetX MNXR100074.
- ATP + gamma-L-Glutamyl-L-cysteine + Glycine => ADP + Reduced glutathione + H+ + phosphate in the cytosol. Glutathione Synthetase (EC 6.3.2.3), encoded by SEEM906_RS24050. Rhea 13560; KEGG R00497; MetaNetX MNXR100450.
- 2 Reduced glutathione + Hydrogen peroxide => Oxidized glutathione + 2 H2O in the cytosol. Glutathione Peroxidase (EC 1.11.1.9), encoded by SEEM906_RS43450. MetaNetX MNXR2828.
- 2 Reduced glutathione + NADP+ <=> Oxidized glutathione + H+ + NADPH in the cytosol. glutathione disulfide reductase (EC 1.8.1.7), encoded by SEEM906_RS29250. MetaNetX MNXR2826.
- L-cysteinylglycine + L-glutamate => Reduced glutathione + H2O in the cytosol. Gamma-glutamyltransferase (EC 2.3.2.2), encoded by SEEM906_RS29590. MetaNetX MNXR31648.

Subsystem: Glutathione metabolism